Transport, ABC system in an organism or community that the file does not name
Subsystem of WT_bin_22_pep (JianfengLiu1/Biohydrogen_GEMs_iMeta), a genome-scale metabolic model of an organism or community that the file does not name. It holds 12 reactions.
The model file names no subsystems; reactions are grouped by the subsystem or pathway that their identifiers have in BiGG, VMH, KEGG or MetaCyc, so a group may be only a fragment of its pathway.

1. L Alaninylhistidine  Ala His  transport via ABC system  periplasm (ALAHISabcpp)
   L alaninylhistidine [periplasm] + ATP [cytosol] + H2O [cytosol] -> ADP [cytosol] + L alaninylhistidine [cytosol] + H+ [cytosol] + Phosphate [cytosol]

2. L Alaninylleucine  Ala Leu  transport via ABC system  periplasm (ALALEUabcpp)
   L alaninylleucine [periplasm] + ATP [cytosol] + H2O [cytosol] -> ADP [cytosol] + L alaninylleucine [cytosol] + H+ [cytosol] + Phosphate [cytosol]

3. L Alaninylthreonine  Ala thr  transport via ABC system  periplasm (ALATHRabcpp)
   L alaninylthreonine [periplasm] + ATP [cytosol] + H2O [cytosol] -> ADP [cytosol] + L alaninylthreonine [cytosol] + H+ [cytosol] + Phosphate [cytosol]

4. L Alaninyltryptophan  Ala Trp  transport via ABC system  periplasm (ALATRPabcpp)
   L alaninyltryptophan [periplasm] + ATP [cytosol] + H2O [cytosol] -> ADP [cytosol] + L alaninyltryptophan [cytosol] + H+ [cytosol] + Phosphate [cytosol]

5. L Glycinylglutamine  Gly Gln  transport via ABC system  periplasm (GLYGLNabcpp)
   ATP [cytosol] + L glycinylglutamine [periplasm] + H2O [cytosol] -> ADP [cytosol] + L glycinylglutamine [cytosol] + H+ [cytosol] + Phosphate [cytosol]

6. L Glycinylglutamate  Gly Glu  transport via ABC system  periplasm (GLYGLUabcpp)
   ATP [cytosol] + L glycinylglutamate [periplasm] + H2O [cytosol] -> ADP [cytosol] + L glycinylglutamate [cytosol] + H+ [cytosol] + Phosphate [cytosol]

7. L Glycinylmethionine  Gly Met  transport via ABC system  periplasm (GLYMETabcpp)
   ATP [cytosol] + L Glycinylmethionine [periplasm] + H2O [cytosol] -> ADP [cytosol] + L Glycinylmethionine [cytosol] + H+ [cytosol] + Phosphate [cytosol]

8. L Glycinilphenylalanin  Gly Phe  transport via ABC system  periplasm (GLYPHEabcpp)
   ATP [cytosol] + Glycylphenylalanine [periplasm] + H2O [cytosol] -> ADP [cytosol] + Glycylphenylalanine [cytosol] + H+ [cytosol] + Phosphate [cytosol]

9. L Glycinylserine  Gly Ser  transport via ABC system  periplasm (GLYSERabcpp)
   ATP [cytosol] + L glycinylserine [periplasm] + H2O [cytosol] -> ADP [cytosol] + L glycinylserine [cytosol] + H+ [cytosol] + Phosphate [cytosol]

10. L Histidinylglycine  His Gly  transport via ABC system  periplasm (HISGLYabcpp)
   ATP [cytosol] + H2O [cytosol] + L histidinylglycine [periplasm] -> ADP [cytosol] + H+ [cytosol] + L histidinylglycine [cytosol] + Phosphate [cytosol]

11. L Histidinylhistidine  His His  transport via ABC system  periplasm (HISHISabcpp)
   ATP [cytosol] + H2O [cytosol] + L histidinylhistidine [periplasm] -> ADP [cytosol] + H+ [cytosol] + L histidinylhistidine [cytosol] + Phosphate [cytosol]

12. L leucylleucine  leuleu  transport via ABC system  periplasm (LEULEUabcpp)
   ATP [cytosol] + H2O [cytosol] + Leucylleucine [periplasm] -> ADP [cytosol] + H+ [cytosol] + Leucylleucine [cytosol] + Phosphate [cytosol]